De Novo Triacylglycerol Biosynthesis TG(22:5(4Z,7Z,10Z,13Z,16Z)/15:0/22:5(4Z,7Z,10Z,13Z,16Z)) (SMP0025443, PW026318)

Organism: Homo sapiens
Category: Metabolite Pathway / Metabolic

Summary
A triglyceride (TG, triacylglycerol, TAG, or triacylglyceride) is an ester derived from glycerol and three fatty acids. Triglycerides are the main constituents of body fat in humans and other animals, as well as vegetable fat. They are also present in the blood to enable the bidirectional transference of adipose fat and blood glucose from the liver, and are a major component of human skin oils. (Wikipedia) De novo biosynthesis of triglycerides is also known as the phosphatidic acid pathway, and it is mainly associated with the liver and adipose tissue. All membrane-localized enzymes are coloured dark green in the image. First, dihydroxyacetone phosphate (or glycerone phosphate) from glycolysis is used by the cytosolic enzyme glycerol-3-phosphate dehydrogenase [NAD(+)] to synthesize sn-glycerol 3-phosphate. Second, the mitochondrial outer membrane enzyme glycerol-3-phosphate acyltransferase esterifies an acyl-group to the sn-1 position of sn-glycerol 3-phosphate to form 1-acyl-sn-glycerol 3-phosphate (lysophosphatidic acid or LPA). The next three steps are localized to the endoplasmic reticulum membrane. The enzyme 1-acyl-sn-glycerol-3-phosphate acyltransferase converts LPA into phosphatidic acid (1,2-diacyl-sn-glycerol 3-phosphate) by esterifying an acyl-group to the sn-2 position of the glycerol backbone. Next, magnesium-dependent phosphatidate phosphatase catalyzes the conversion of phosphatidic acid into diacylglycerol. Last, the enzyme diacylglycerol O-acyltransferase synthesizes triacylglycerol from diacylglycerol and a fatty acyl-CoA.

Steps
1. NADH + Dihydroxyacetone phosphate + Hydrogen Ion => NAD + Glycerol 3-phosphate; catalysed by Glycerol-3-phosphate dehydrogenase [NAD(+)], cytoplasmic (GPD1)
2. Osbondoyl-CoA + Glycerol 3-phosphate => Coenzyme A + LPA(22:5(4Z,7Z,10Z,13Z,16Z)/0:0); catalysed by Glycerol-3-phosphate acyltransferase 1, mitochondrial (GPAM)
3. Pentadecanoyl-CoA + LPA(22:5(4Z,7Z,10Z,13Z,16Z)/0:0) => Coenzyme A + PA(22:5(4Z,7Z,10Z,13Z,16Z)/15:0); catalysed by 1-acyl-sn-glycerol-3-phosphate acyltransferase alpha (AGPAT1)
4. Water + PA(22:5(4Z,7Z,10Z,13Z,16Z)/15:0) => Phosphate + DG(22:5(4Z,7Z,10Z,13Z,16Z)/15:0/0:0); catalysed by Phosphatidate phosphatase LPIN1 (LPIN1)
5. Osbondoyl-CoA + DG(22:5(4Z,7Z,10Z,13Z,16Z)/15:0/0:0) => Coenzyme A + TG(22:5(4Z,7Z,10Z,13Z,16Z)/15:0/22:5(4Z,7Z,10Z,13Z,16Z)); catalysed by Diacylglycerol O-acyltransferase 1 (DGAT1)

Linked pathways
Glycolysis via Dihydroxyacetone phosphate

Proteins
Glycerol-3-phosphate acyltransferase 1, mitochondrial (GPAM, Q9HCL2); Glycerol-3-phosphate dehydrogenase [NAD(+)], cytoplasmic (GPD1, P21695); 1-acyl-sn-glycerol-3-phosphate acyltransferase alpha (AGPAT1, Q99943); Diacylglycerol O-acyltransferase 1 (DGAT1, O75907); Phosphatidate phosphatase LPIN1 (LPIN1, Q14693)

Metabolites
Coenzyme A; DG(22:5(4Z,7Z,10Z,13Z,16Z)/15:0/0:0); Dihydroxyacetone phosphate; Glycerol 3-phosphate; Hydrogen Ion; LPA(22:5(4Z,7Z,10Z,13Z,16Z)/0:0); NAD; NADH; Osbondoyl-CoA; PA(22:5(4Z,7Z,10Z,13Z,16Z)/15:0); Pentadecanoyl-CoA; Phosphate; TG(22:5(4Z,7Z,10Z,13Z,16Z)/15:0/22:5(4Z,7Z,10Z,13Z,16Z)); Water

References
PMID 18238778, PMID 21873652, PMID 16214399, PMID 8944226, PMID 24549054, PMID 7772607, PMID 14702039, PMID 17974005